Alanine, aspartate and glutamate metabolism in Homo sapiens
Subsystem of blankName (saracardoso/Metabolic_Models), a genome-scale metabolic model of Homo sapiens. It holds 37 reactions and 37 genes.

reaction | equation | compartment | EC | gene rule | PMID
MAR03822 | 1-pyrroline-5-carboxylate + 2 H2O + NAD+ => glutamate + H+ + NADH | mitochondria | 1.5.1.12 | ALDH4A1 | - Closed in the default model.
MAR03802 | AKG + 2 H+ + NADH + NH3 <=> glutamate + H2O + NAD+ | mitochondria | 1.4.1.3 | GLUD1 or GLUD2 | 11254391, 3377777
MAR04109 | AKG + alanine <=> glutamate + pyruvate | mitochondria | 2.6.1.2 | GPT2 | 15663181, 2088925, 454616
MAR04693 | 4-aminobutyrate + AKG <=> glutamate + succinate semialdehyde | mitochondria | 2.6.1.19 | ABAT | -
MAR04287 | H2O + NADP+ + succinate semialdehyde => 2 H+ + NADPH + succinate | mitochondria | 1.2.1.16 | LDHA | 4066712, 7814412
MAR04285 | H2O + NAD+ + succinate semialdehyde => 2 H+ + NADH + succinate | mitochondria | 1.2.1.24, 1.2.1.16 | ALDH5A1 or KIAA0319 | 3190233, 656447, 7616245, 7814412 Closed in the default model.
Formation of 4-Hydroxy-Butyrate | H+ + NADH + succinate semialdehyde => NAD+ + 4-Hydroxy-Butyrate | mitochondria | 2.3.1.9 | - | 9553943, 3126356
MAR04197 | glutamine + pyruvate => 2-oxoglutaramate + alanine | mitochondria | 2.6.1.15, 2.6.1.63 | AADAT or KYAT3 | 12850267, 1296212, 3003500, 4762917, 4797019, 4822504, 5059882 Closed in the default model.
MAR04115 | 2-oxoglutaramate + H2O => AKG + H+ + NH3 | mitochondria | 3.5.1.3 | NIT2 | 3003502, 319948, 4436326, 5114531, 894284 Closed in the default model.
MAR03804 | AKG + 2 H+ + NADPH + NH3 => glutamate + H2O + NADP+ | mitochondria | 1.4.1.3 | GLUD1 or GLUD2 | 11254391, 3377777 Closed in the default model.
MAR03827 | AKG + aspartate => glutamate + OAA | mitochondria | 2.6.1.1 | GOT2 | 3207426, 7499788, 7719646 Closed in the default model.
MAR03865 | 3-sulfinoalanine + AKG + H+ => 3-sulfinylpyruvic acid + glutamate | mitochondria | 2.6.1.1, 2.6.1.7 | GOT2 | - Closed in the default model.
MAR06780 | AKG + tyrosine => 4-hydroxyphenylpyruvate + glutamate | mitochondria | 2.6.1.5, 2.6.1.57, 2.6.1.1 | GOT2 or TAT | - Closed in the default model.
MAR03862 | asparagine + H2O => aspartate + H+ + NH3 | mitochondria | 3.4.19.5 | ASRGL1 or ASPG | - Closed in the default model.
MAR08626 | acetyl-CoA + aspartate => CoA + H+ + N-acetyl-L-aspartate | mitochondria | - | ASPNAT | - Closed in the default model.
MAR03870 | GSSG + H+ + NADPH => 2 GSH + NADP+ | mitochondria | 1.8.1.7 | GSR | 10708558, 10781871, 1154381, 12821209, 237922, 3003504, 31912, 4380255, 6170346, 8981046, 9621574 Closed in the default model.
MAR03873 | 2 ATP + CO2 + H2O + NH3 => 2 ADP + carbamoyl-phosphate + 2 H+ + Pi | mitochondria | 6.3.4.16 | CPS1 | 15897806, 175068, 2893372, 3886433, 4347313, 7248316 Closed in the default model.
MAR08654 | 2 ATP + HCO3- + NH3 => 2 ADP + carbamoyl-phosphate + H+ + Pi | mitochondria | 6.3.4.16 | CPS1 | - Closed in the default model.
MAR03892 | glutamine + H2O => glutamate + H+ + NH3 | mitochondria | 3.5.1.2, 3.5.1.38 | GLS | 11015561, 11130979, 17267261, 6704422 Closed in the default model.
MAR04118 | GSSG + H+ + NADPH => 2 GSH + NADP+ | cytosol | 1.8.1.7 | GSR | 10708558, 10781871, 1154381, 12821209, 237922, 3003504, 31912, 4380255, 6170346, 8981046, 9621574
MAR06969 | H2O + N-acetyl-L-asparagine => acetate + asparagine | cytosol | 3.5.1.15 | ASPA or ACY3 | 10837925, 8252036 Closed in the default model.
MAR04172 | asparagine + H2O => aspartate + H+ + NH3 | cytosol | 3.5.1.1, 3.5.1.38 | ASRGL1 or ASPG | 4311065, 4894450 Closed in the default model.
MAR03811 | aspartate + ATP + citrulline => AMP + argininosuccinate + H+ + PPi | cytosol | 6.3.4.5 | ASS1 | 12055339, 518841, 6194510, 650761, 652976, 7776957 Closed in the default model.
MAR03813 | arginine + fumarate <=> argininosuccinate | cytosol | 4.3.2.1 | ASL or CRCP | 11092456, 12055339
MAR03829 | AKG + aspartate => glutamate + OAA | cytosol | 2.6.1.1 | GOT1 or GOT1L1 | 3207426, 7499788, 7719646 Closed in the default model.
MAR03890 | ATP + glutamate + NH3 => ADP + glutamine + Pi | cytosol | 6.3.1.2 | GLUL or LGSN | 11080211, 1356223, 14583610, 16213501, 7595668, 8838581, 9053810 Closed in the default model.
MAR09802 | glutamine + H2O => glutamate + H+ + NH3 | cytosol | 3.5.1.2, 3.5.1.38 | GLS2 | 11015561, 11130979, 17267261, 6704422 Closed in the default model.
MAR04690 | glutamate + H+ => 4-aminobutyrate + CO2 | cytosol | 4.1.1.15 | GAD1 or GAD2 | - Closed in the default model.
MAR06970 | (S)-2-aminobutanoate + AKG <=> 2-oxobutyrate + glutamate | cytosol | 2.6.1.2 | GPT | 6820415
MAR03903 | aspartate + ATP + glutamine + H2O => AMP + asparagine + glutamate + H+ + PPi | cytosol | 6.3.5.4 | ASNS | 4216348 Closed in the default model.
MAR04196 | glutamine + pyruvate => 2-oxoglutaramate + alanine | cytosol | 2.6.1.15, 2.6.1.63 | KYAT1 | 12850267, 1296212, 3003500, 4762917, 4797019, 4822504, 5059882 Closed in the default model.
MAR04114 | 2-oxoglutaramate + H2O => AKG + H+ + NH3 | cytosol | 3.5.1.3 | NIT2 | 3003502, 319948, 4436326, 5114531, 894284 Closed in the default model.
MAR03899 | AKG + alanine => glutamate + pyruvate | cytosol | 2.6.1.2 | GPT | 15663181, 2088925, 454616 Closed in the default model.
MAR07642 | D-alanine <=> alanine | cytosol | - | PLPBP | -
MAR03831 | aspartate => fumarate + H+ + NH3 | cytosol | 4.3.1.1 | FH | -
MAR07641 | D-aspartate + H2O + O2 => H+ + H2O2 + NH3 + OAA | peroxisome | 1.4.3.1 | DDO | -
MAR08628 | H2O + N-acetyl-L-aspartate => acetate + aspartate | cytosol | 3.5.1.15 | ASPA or ACY3 | - Closed in the default model.